Galactose metabolism in an organism or community that the file does not name
Subsystem of MEint4252_SEED_model (joshamilton/Hamilton_acI_2017), a genome-scale metabolic model of an organism or community that the file does not name. It holds 5 reactions and 6 genes.
The model file names no subsystems; reactions are grouped by the subsystem or pathway that their identifiers have in BiGG, VMH, KEGG or MetaCyc, so a group may be only a fragment of its pathway.

- Galactitol 1-phosphate + NAD ⇌ H+ + D-Tagatose 6-phosphate + NADH in the cytosol_0. Galactitol-1-phosphate:NAD oxidoreductase (EC 1.1.1.251), encoded by MEint4252_CDS_2056.
- ATP + D-Tagatose 6-phosphate ⇌ ADP + D-Tagatose 1,6-biphosphate in the cytosol_0. ATP:D-tagatose-6-phosphate 1-phosphotransferase (EC 2.7.1.145), encoded by MEint4252_CDS_1253.
- ATP + Galactose ⇌ D-Galactose 1-phosphate + ADP in the cytosol_0. ATP:D-galactose 1-phosphotransferase (EC 2.7.1.6), encoded by MEint4252_CDS_1847.
- D-Galactose 1-phosphate + UTP ⇌ UDP-galactose + PPi in the cytosol_0. UTP:alpha-D-hexose-1-phosphate uridylyltransferase (EC 2.7.7.10), encoded by MEint4252_CDS_1849.
- UDP-glucose ⇌ UDP-galactose in the cytosol_0. UDPglucose 4-epimerase (EC 5.1.3.2), encoded by MEint4252_CDS_1848 or MEint4252_CDS_1224.